Phenylalanine metabolism in Homo sapiens
Subsystem of blankName (QuantitativeBiology/ai-hackathon-humangem), a genome-scale metabolic model of Homo sapiens. It holds 6 reactions and 3 genes.

- AKG + phenylalanine <-> glutamate + phenylpyruvate in the mitochondria. Phenylalanine Transaminase, Mitochondrial (EC 2.6.1.58), encoded by GOT2 or TAT.
- NAD+ + Phenyllactate <-> H+ + NADH + phenylpyruvate in the cytosol. Formation of Phenyl-Lactate (EC 1.1.1.28), no gene assigned.
- H+ + NADPH + O2 + 3-(3-Hydroxy-Phenyl)Propionate -> H2O + NADP+ + 3-(3-Hydroxy-Phenyl)Propionate Hydroxy Derivative in the cytosol. Hydroxylation of 3- (3-Hydroxyphenyl)Propionate (EC 3.1.1.4), no gene assigned. PMID 11375750.
- UDP-glucuronate + 3-(3-Hydroxy-Phenyl)Propionate Hydroxy Derivative -> H+ + UDP + 3-(3-Hydroxy-Phenyl)Propionate Hydroxy Derivative Glucuronide in the cytosol. Glucuronidation of 3- (3-Hydroxyphenyl)Propionate Hydroxy Derivative, no gene assigned. PMID 11375750.
- ATP + CoA + phenylacetate -> AMP + PPi + phenylacetyl-CoA in the mitochondria. Phenylacetate Coenzyme A Ligase, Mitochondrial, no gene assigned.
- glycine + phenylacetyl-CoA <-> CoA + H+ + phenylacetylglycine in the mitochondria. Glycine-N-Acetyltransferase, encoded by GLYAT. PMID 18854818, 21591676.

Genes: GOT2, TAT, GLYAT